AGORA2 Enterococcus faecalis ERV41: genome-scale metabolic model of Enterococcus faecalis ERV41 (version 2.01)
AGORA2 reconstructs the metabolism of human-associated microbes: drafts from KBase/ModelSEED refined with the DEMETER pipeline (Heinken et al. 2023, PMID 36658342).

The model has 1565 reactions, 1476 metabolites and 1129 genes. Metabolites by compartment: cytosol 1301, extracellular space 175.

Subsystems (reactions, genes):
- Exchange/demand reaction: 189, 139
- Transport, extracellular: 178, 193
- Glycerophospholipid metabolism: 175, 60
- Fatty acid synthesis: 117, 7
- Nucleotide interconversion: 77, 58
- Cell wall biosynthesis: 67, 48
- Glycolysis/gluconeogenesis: 35, 64
- Xenobiotics metabolism: 32, 28
- Folate metabolism: 27, 30
- Pyruvate metabolism: 26, 47
- Pentose phosphate pathway: 26, 33
- Ubiquinone and other terpenoid-quinone biosynthesis: 25, 13
- Arginine and proline metabolism: 23, 39
- Purine catabolism: 23, 30
- Pyrimidine synthesis: 22, 19
- Pyrimidine catabolism: 20, 22
- Methionine and cysteine metabolism: 19, 30
- Fructose and mannose metabolism: 18, 29
- Peptide metabolism: 18, 2
- Flavonoid, isoflavonoid, and polyphenol metabolism: 18, 17
- Valine, leucine, and isoleucine metabolism: 17, 11
- Reactions with no subsystem: 16, 19
- Aminosugar metabolism: 15, 24
- Pentose and glucuronate interconversions: 14, 22
- Glycine, serine, alanine, and threonine metabolism: 14, 19
- NAD metabolism: 14, 17
- Miscellaneous: 13, 19
- Starch and sucrose metabolism: 13, 19
- Phenylalanine metabolism: 13, 16
- CoA synthesis: 12, 15
- Vitamin B12 metabolism: 12, 2
- Purine synthesis: 11, 13
- Terpenoid backbone biosynthesis: 11, 13
- Galactose metabolism: 10, 18
- Thiamine metabolism: 10, 20
- Lysine metabolism: 9, 14
- Propanoate metabolism: 9, 15
- Alanine and aspartate metabolism: 8, 9
- Glutamate metabolism: 8, 11
- Tyrosine metabolism: 7, 14
- Heme synthesis: 7, 1
- Vitamin B2 metabolism: 7, 13
- Squalene and cholesterol synthesis: 7, 14
- Glyoxylate and dicarboxylate metabolism: 6, 6
- Tryptophan metabolism: 6, 5
- Vitamin B6 metabolism: 6, 7
- Beta-alanine metabolism: 6, 10
- Sulfur metabolism: 6, 15
- Sphingolipid metabolism: 6, 10
- Drug metabolism: 6, 7
- Glutathione metabolism: 6, 8
- Plant polysaccharide degradation: 5, 3
- Fatty acid oxidation: 5, 10
- N-glycan degradation: 5, 8
- Citric acid cycle: 5, 7
- Nucleotide sugar metabolism: 5, 12
- Cholesterol metabolism: 5, 6
- Urea cycle: 5, 5
- O-glycan degradation: 5, 6
- Inositol phosphate metabolism: 5, 5
- Selenoamino acid metabolism: 5, 7
- Nucleotide salvage pathway: 4, 8
- Histidine metabolism: 4, 5
- Vitamin A metabolism: 4, 8
- Benzoate degradation: 3, 2
- Zeatin biosynthesis: 3, 3
- Butanoate metabolism: 3, 4
- Biotin metabolism: 3, 7
- ROS detoxification: 3, 6
- Others: 3, 6
- Cyanoamino acid metabolism: 2, 3
- Tropane, piperidine and pyridine alkaloid biosynthesis: 2, 1
- Ascorbate and aldarate metabolism: 2, 5
- Atrazine degradation: 2, 4
- C5-branched dibasic acid metabolism: 2, 3
- Vitamin C metabolism: 2, 1
- Bile acid metabolism: 2, 7
- Geraniol degradation: 2, 4
- tRNA Charging: 2, 1
- Lipopolysaccharide biosynthesis: 2, 3
- Histone phosphorylation: 2, 4
- Limonene and pinene degradation: 2, 2
- Unassigned: 2, 9
- Taurine and hypotaurine metabolism: 2, 2
- Carbon fixation pathways in prokaryotes: 1, 1
- Aminobenzoate degradation: 1, 3
- Methane metabolism: 1, 2
- Caffeine metabolism: 1, 1
- Toluene degradation: 1, 1
- Nicotine degradation: 1, 1
- Heparan sulfate degradation: 1, 2
- Tetrahydrobiopterin metabolism: 1, 1
- Xylene degradation: 1, 1
- Glycosphingolipid metabolism: 1, 2
- Biosynthesis of siderophore group nonribosomal peptides: 1, 2
- Primary amine metabolism: 1, 5
- Chloroalkane and chloroalkene degradation: 1, 1
- Oxidative phosphorylation: 1, 2
- Lipoate metabolism: 1, 2
- CoA catabolism: 1, 1
- Bile acid synthesis: 1, 5